Nucleotide metabolism - Acinetobacter proteolyticus
KEGG pathway aprl01232
Organism: Acinetobacter proteolyticus (Prokaryotes > Bacteria > other Gammaproteobacteria > Acinetobacter)
Derived from the reference map by orthology, which does not show that the pathway is active here.
Only part of this genome's gene assignments is listed here.
Class: Pathway map

Guanine ribonucleotide biosynthesis, IMP => GDP,GTP (module M00050, complete in this genome)
1. IMP => Xanthosine 5'-phosphate. IMP + NAD+ + H2O <=> Xanthosine 5'-phosphate + NADH + H+ (R01130, EC 1.1.1.205). Catalysed by IMP dehydrogenase: guaB (PY247_06460).
2. Xanthosine 5'-phosphate => GMP. ATP + Xanthosine 5'-phosphate + Ammonia <=> AMP + Diphosphate + GMP (R01230, EC 6.3.5.2). Catalysed by GMP synthase (glutamine-hydrolysing): guaA (PY247_04755), PY247_13830. Alternatively: ATP + Xanthosine 5'-phosphate + L-Glutamine + H2O <=> AMP + Diphosphate + GMP + L-Glutamate (R01231, EC 6.3.5.2). Catalysed by GMP synthase (glutamine-hydrolysing): guaA, PY247_13830.
3. GMP <=> GDP. ATP + GMP <=> ADP + GDP (R00332, EC 2.7.4.8). Catalysed by guanylate kinase: gmk (PY247_07285).
4. GDP <=> GTP. ATP + GDP <=> ADP + GTP (R00330, EC 2.7.4.6). Catalysed by nucleoside-diphosphate kinase: ndk (PY247_02340).

Deoxyribonucleotide biosynthesis, ADP/GDP/CDP/UDP => dATP/dGTP/dCTP/dUTP (module M00053, partly present)
1. ADP => dADP. dADP + Thioredoxin disulfide + H2O <=> Thioredoxin + ADP (R02017, EC 1.17.4.1). Catalysed by ribonucleoside-diphosphate reductase beta chain: PY247_09650.
2. dADP <=> dATP. ATP + dADP <=> ADP + dATP (R01137, EC 2.7.4.6). Catalysed by nucleoside-diphosphate kinase: ndk.
3. New starting compound: GDP => dGDP. dGDP + Thioredoxin disulfide + H2O <=> GDP + Thioredoxin (R02019, EC 1.17.4.1). Catalysed by ribonucleoside-diphosphate reductase beta chain: PY247_09650.
4. dGDP <=> dGTP. ATP + dGDP <=> ADP + dGTP (R01857, EC 2.7.4.6). Catalysed by nucleoside-diphosphate kinase: ndk.
5. New starting compound: CDP => dCDP. dCDP + Thioredoxin disulfide + H2O <=> Thioredoxin + CDP (R02024, EC 1.17.4.1). Catalysed by ribonucleoside-diphosphate reductase beta chain: PY247_09650.
6. dCDP <=> dCTP. ATP + dCDP <=> ADP + dCTP (R02326, EC 2.7.4.6). Catalysed by nucleoside-diphosphate kinase: ndk.
7. New starting compound: UDP <=> dUDP. dUDP + Thioredoxin disulfide + H2O <=> Thioredoxin + UDP (R02018, EC 1.17.4.1). Catalysed by ribonucleoside-diphosphate reductase beta chain: PY247_09650.
8. dUDP <=> dUTP. ATP + dUDP <=> ADP + dUTP (R02331, EC 2.7.4.6). Catalysed by nucleoside-diphosphate kinase: ndk.

Pyrimidine deoxyribonucleotide biosynthesis, UDP => dTTP (module M00938, partly present)
1. UDP <=> dUDP. Reaction R02018 (PY247_09650), as in step 7 of module M00053.
2. dUDP <=> dUTP. Reaction R02331 (ndk), as in step 8 of module M00053.
3. dUTP => dUMP. Reaction R02100.
4. dUMP => dTMP. dUMP + 5,10-Methylenetetrahydrofolate <=> Dihydrofolate + dTMP (R02101, EC 2.1.1.45). Catalysed by thymidylate synthase: thyA (PY247_02640).
5. dTMP => dTDP. ATP + dTMP <=> ADP + dTDP (R02094, EC 2.7.4.9). Catalysed by dTMP kinase: tmk (PY247_13300).
6. dTDP <=> dTTP. ATP + dTDP <=> ADP + dTTP (R02093, EC 2.7.4.6). Catalysed by nucleoside-diphosphate kinase: ndk.

Adenine ribonucleotide biosynthesis, IMP => ADP,ATP (module M00049, partly present)
1. IMP => N6-(1,2-Dicarboxyethyl)-AMP. GTP + IMP + L-Aspartate <=> GDP + Orthophosphate + N6-(1,2-Dicarboxyethyl)-AMP (R01135, EC 6.3.4.4). Catalysed by adenylosuccinate synthase: PY247_13585.
2. N6-(1,2-Dicarboxyethyl)-AMP => AMP. N6-(1,2-Dicarboxyethyl)-AMP <=> Fumarate + AMP (R01083, EC 4.3.2.2). Catalysed by adenylosuccinate lyase: purB (PY247_20400).
3. AMP <=> ADP. Reaction R00127 or R00333.
4. ADP <=> ATP. ATP + NDP <=> ADP + Nucleoside triphosphate (R00331, EC 2.7.4.6). Catalysed by nucleoside-diphosphate kinase: ndk.

Pyrimidine ribonucleotide biosynthesis, UMP => UDP/UTP,CDP/CTP (module M00052, partly present)
1. UMP <=> UDP. ATP + UMP <=> ADP + UDP (R00158, EC 2.7.4.22). Catalysed by uridylate kinase: pyrH (PY247_17460).
2. UDP <=> UTP. ATP + UDP <=> ADP + UTP (R00156, EC 2.7.4.6). Catalysed by nucleoside-diphosphate kinase: ndk.
3. UTP => CTP. Reaction R00571 or R00573.
4. CTP <=> CDP. ATP + CDP <=> ADP + CTP (R00570, EC 2.7.4.6). Catalysed by nucleoside-diphosphate kinase: ndk.

Guanine ribonucleotide degradation, GMP => Urate (module M00959, partly present)
1. GMP => Guanosine. GMP + H2O <=> Guanosine + Orthophosphate (R01227, EC 3.1.3.5). Catalysed by 5'/3'-nucleotidase: surE (PY247_20345).
2. Guanosine <=> Guanine. Guanosine + Orthophosphate <=> Guanine + alpha-D-Ribose 1-phosphate (R02147, EC 2.4.2.1). Catalysed by purine/pyrimidine-nucleoside phosphorylase: PY247_03445.
3. Guanine => Xanthine. Guanine + H2O <=> Xanthine + Ammonia (R01676, EC 3.5.4.3). Catalysed by guanine deaminase: guaD (PY247_05595), PY247_19400.
4. Xanthine => Urate. Reaction R02103 or R02107.

Further reactions
IMP => Inosine. IMP + H2O <=> Inosine + Orthophosphate (R01126, EC 3.1.3.5). Catalysed by 5'/3'-nucleotidase: surE.
AMP => Adenosine. AMP + H2O <=> Adenosine + Orthophosphate (R00183, EC 3.1.3.5). Catalysed by 5'/3'-nucleotidase: surE.
Inosine <=> Hypoxanthine. Inosine + Orthophosphate <=> Hypoxanthine + alpha-D-Ribose 1-phosphate (R01863, EC 2.4.2.1). Catalysed by purine/pyrimidine-nucleoside phosphorylase: PY247_03445.
Adenine => Hypoxanthine. Adenine + H2O <=> Hypoxanthine + Ammonia (R01244, EC 3.5.4.2). Catalysed by adenine deaminase: PY247_13525.
Hypoxanthine => IMP. IMP + Diphosphate <=> Hypoxanthine + 5-Phospho-alpha-D-ribose 1-diphosphate (R01132, EC 2.4.2.8). Catalysed by hypoxanthine phosphoribosyltransferase: hpt (PY247_05600).
dGMP => Deoxyguanosine. dGMP + H2O <=> Deoxyguanosine + Orthophosphate (R01968, EC 3.1.3.5). Catalysed by 5'/3'-nucleotidase: surE.
Guanine => GMP. GMP + Diphosphate <=> Guanine + 5-Phospho-alpha-D-ribose 1-diphosphate (R01229, EC 2.4.2.22, 2.4.2.8). Catalysed by hypoxanthine phosphoribosyltransferase: hpt; xanthine phosphoribosyltransferase: PY247_02630.
dGMP <=> dGDP. ATP + dGMP <=> ADP + dGDP (R02090, EC 2.7.4.8). Catalysed by guanylate kinase: gmk.
Uracil => UMP. UMP + Diphosphate <=> Uracil + 5-Phospho-alpha-D-ribose 1-diphosphate (R00966, EC 2.4.2.9). Catalysed by uracil phosphoribosyltransferase: upp (PY247_09755).
UMP => Uridine. UMP + H2O <=> Uridine + Orthophosphate (R00963, EC 3.1.3.5). Catalysed by 5'/3'-nucleotidase: surE.
Uridine <=> Uracil. Uridine + Orthophosphate <=> Uracil + alpha-D-Ribose 1-phosphate (R01876, EC 2.4.2.2). Catalysed by purine/pyrimidine-nucleoside phosphorylase: PY247_03445.
CMP => Cytidine. CMP + H2O <=> Cytidine + Orthophosphate (R00511, EC 3.1.3.5). Catalysed by 5'/3'-nucleotidase: surE.
CMP <=> CDP. ATP + CMP <=> ADP + CDP (R00512, EC 2.7.4.25). Catalysed by CMP/dCMP kinase: cmk (PY247_15485).
Cytidine => Uridine. Cytidine + H2O <=> Uridine + Ammonia (R01878, EC 3.5.4.5). Catalysed by cytidine deaminase: PY247_05740.
Cytidine <=> Cytosine. Cytidine + Orthophosphate <=> Cytosine + alpha-D-Ribose 1-phosphate (R02296, EC 2.4.2.2). Catalysed by purine/pyrimidine-nucleoside phosphorylase: PY247_03445.
dUMP => dUDP. ATP + dUMP <=> ADP + dUDP (R02098, EC 2.7.4.9). Catalysed by dTMP kinase: tmk.
dUMP => Deoxyuridine. dUMP + H2O <=> Deoxyuridine + Orthophosphate (R02102, EC 3.1.3.5). Catalysed by 5'/3'-nucleotidase: surE.
dCMP => Deoxycytidine. dCMP + H2O <=> Deoxycytidine + Orthophosphate (R01664, EC 3.1.3.5). Catalysed by 5'/3'-nucleotidase: surE.
dCMP <=> dCDP. ATP + dCMP <=> ADP + dCDP (R01665, EC 2.7.4.25). Catalysed by CMP/dCMP kinase: cmk.
Deoxycytidine => Deoxyuridine. Deoxycytidine + H2O <=> Deoxyuridine + Ammonia (R02485, EC 3.5.4.5). Catalysed by cytidine deaminase: PY247_05740.
dCTP => dUTP. dCTP + H2O <=> dUTP + Ammonia (R02325, EC 3.5.4.13). Catalysed by dCTP deaminase: dcd (PY247_09935).
dTMP => Thymidine. dTMP + H2O <=> Thymidine + Orthophosphate (R01569, EC 3.1.3.5). Catalysed by 5'/3'-nucleotidase: surE.
Thymidine <=> Thymine. Thymidine + Orthophosphate <=> Thymine + 2-Deoxy-D-ribose 1-phosphate (R01570, EC 2.4.2.2). Catalysed by purine/pyrimidine-nucleoside phosphorylase: PY247_03445.
dTTP => dTMP. dTTP + H2O <=> dTMP + Diphosphate (R11323, EC 3.6.1.9). Catalysed by nucleoside triphosphate diphosphatase: mazG (PY247_09050).
Adenosine <=> Adenine. Adenosine + Orthophosphate <=> Adenine + alpha-D-Ribose 1-phosphate (R01561, EC 2.4.2.1). Catalysed by purine/pyrimidine-nucleoside phosphorylase: PY247_03445.
Xanthine => Xanthosine 5'-phosphate. Xanthosine 5'-phosphate + Diphosphate <=> Xanthine + 5-Phospho-alpha-D-ribose 1-diphosphate (R02142, EC 2.4.2.22, 2.4.2.8). Catalysed by hypoxanthine phosphoribosyltransferase: hpt; xanthine phosphoribosyltransferase: PY247_02630.
Xanthosine 5'-phosphate => Xanthosine. Xanthosine 5'-phosphate + H2O <=> Xanthosine + Orthophosphate (R02719, EC 3.1.3.5). Catalysed by 5'/3'-nucleotidase: surE.
Xanthosine <=> Xanthine. Xanthosine + Orthophosphate <=> Xanthine + alpha-D-Ribose 1-phosphate (R02297, EC 2.4.2.1). Catalysed by purine/pyrimidine-nucleoside phosphorylase: PY247_03445.
ATP => AMP. ATP + H2O <=> AMP + Diphosphate (R00087, EC 3.6.1.9). Catalysed by nucleoside triphosphate diphosphatase: mazG.
GTP => GMP. GTP + H2O <=> GMP + Diphosphate (R00426, EC 3.6.1.9). Catalysed by nucleoside triphosphate diphosphatase: mazG.
UTP => UMP. UTP + H2O <=> UMP + Diphosphate (R00662, EC 3.6.1.9). Catalysed by nucleoside triphosphate diphosphatase: mazG.
CTP => CMP. CTP + H2O <=> CMP + Diphosphate (R00515, EC 3.6.1.9). Catalysed by nucleoside triphosphate diphosphatase: mazG.
XTP => Xanthosine 5'-phosphate. XTP + H2O <=> Xanthosine 5'-phosphate + Diphosphate (R02720, EC 3.6.1.66). Catalysed by XTP/dITP diphosphohydrolase: rdgB (PY247_08195).
dIDP <=> dITP. ATP + dIDP <=> ADP + dITP (R03530, EC 2.7.4.6). Catalysed by nucleoside-diphosphate kinase: ndk.
dITP => 2'-Deoxyinosine 5'-phosphate. dITP + H2O <=> 2'-Deoxyinosine 5'-phosphate + Diphosphate (R03531, EC 3.6.1.66). Catalysed by XTP/dITP diphosphohydrolase: rdgB.
2'-Deoxyinosine 5'-phosphate => Deoxyinosine. 2'-Deoxyinosine 5'-phosphate + H2O <=> Deoxyinosine + Orthophosphate (R12958, EC 3.1.3.5). Catalysed by 5'/3'-nucleotidase: surE.
IDP <=> ITP. ATP + IDP <=> ADP + ITP (R00722, EC 2.7.4.6). Catalysed by nucleoside-diphosphate kinase: ndk.
dAMP => Deoxyadenosine. dAMP + H2O <=> Deoxyadenosine + Orthophosphate (R02088, EC 3.1.3.5). Catalysed by 5'/3'-nucleotidase: surE.

Modules complete in this genome
Guanine ribonucleotide biosynthesis, IMP => GDP,GTP (M00050)
